# Cardiolipin Biosynthesis CL(18:1(9Z)/22:5(4Z,7Z,10Z,13Z,16Z)/20:4(5Z,8Z,11Z,14Z)/18:2(9Z,12Z)) (SMP0293480, PW299106)

Organism: Mus musculus
Category: Metabolite Pathway / Metabolic
Propagated by homology from PW217727

## Summary
Cardiolipin (CL) is an important component of the inner mitochondrial membrane where it constitutes about 20% of the total lipid composition. It is essential for the optimal function of numerous enzymes that are involved in mitochondrial energy metabolism (Wikipedia). Cardiolipin biosynthesis occurs mainly in the mitochondria, but there also exists an alternative synthesis route for CDP-diacylglycerol that takes place in the endoplasmic reticulum. This second route may supplement this pathway. All membrane-localized enzymes are coloured dark green in the image. First, dihydroxyacetone phosphate (or glycerone phosphate) from glycolysis is used by the cytosolic enzyme glycerol-3-phosphate dehydrogenase [NAD(+)] to synthesize sn-glycerol 3-phosphate. Second, the mitochondrial outer membrane enzyme glycerol-3-phosphate acyltransferase esterifies an acyl-group to the sn-1 position of sn-glycerol 3-phosphate to form 1-acyl-sn-glycerol 3-phosphate (lysophosphatidic acid or LPA). Third, the enzyme 1-acyl-sn-glycerol-3-phosphate acyltransferase converts LPA into phosphatidic acid (PA or 1,2-diacyl-sn-glycerol 3-phosphate) by esterifying an acyl-group to the sn-2 position of the glycerol backbone. PA is then transferred to the inner mitochondrial membrane to continue cardiolipin synthesis. Fourth, magnesium-dependent phosphatidate cytidylyltransferase catalyzes the conversion of PA into CDP-diacylglycerol. Fifth, CDP-diacylglycerol--glycerol-3-phosphate 3-phosphatidyltransferase synthesizes phosphatidylglycerophosphate (PGP). Sixth, phosphatidylglycerophosphatase and protein-tyrosine phosphatase dephosphorylates PGP to form phosphatidylglycerol (PG). Last, cardiolipin synthase catalyzes the synthesis of cardiolipin by transferring a phosphatidyl group from a second CDP-diacylglycerol to PG. It requires a divalent metal cation cofactor.

## Reactions among these elements
1. Dihydroxyacetone phosphate + NADH => Glycerol 3-phosphate + NAD; catalyst: Glycerol-3-phosphate dehydrogenase [NAD(+)], cytoplasmic (Gpd1)
2. Oleoyl-CoA + Glycerol 3-phosphate => Coenzyme A + LysoPA(18:1(9Z)/0:0); catalyst: Glycerol-3-phosphate acyltransferase (Gpam), glycerol-3-phosphate acyltransferase
3. LysoPA(18:1(9Z)/0:0) + Osbondoyl-CoA => PA(18:1(9Z)/22:5(4Z,7Z,10Z,13Z,16Z)) + Coenzyme A; catalyst: 1-Acyl-sn-glycerol-3-phosphate acyltransferase epsilon (Agpat5)
4. Cytidine triphosphate + PA(18:1(9Z)/22:5(4Z,7Z,10Z,13Z,16Z)) => Pyrophosphate + CDP-DG(18:1(9Z)/22:5(4Z,7Z,10Z,13Z,16Z)); catalyst: Phosphatidate cytidylyltransferase 2 (Cds2)
5. CDP-DG(18:1(9Z)/22:5(4Z,7Z,10Z,13Z,16Z)) + Glycerol 3-phosphate => PGP(18:1(9Z)/22:5(4Z,7Z,10Z,13Z,16Z)) + Cytidine monophosphate; catalyst: CDP-diacylglycerol--glycerol-3-phosphate 3-phosphatidyltransferase, mitochondrial (Pgs1)

## Proteins
Glycerol-3-phosphate dehydrogenase [NAD(+)], cytoplasmic (Gpd1, P13707); Glycerol-3-phosphate dehydrogenase [NAD(+)], cytoplasmic (Gpd1, Q5DTS5); 1-Acyl-sn-glycerol-3-phosphate acyltransferase epsilon (Agpat5, Q9D1E8); 1-acyl-sn-glycerol-3-phosphate acyltransferase epsilon (Agpat5, Q8CGN6); Phosphatidate cytidylyltransferase 2 (Cds2, Q99L43); Phosphatidate cytidylyltransferase 2 (Cds2, Q6NSU1); CDP-diacylglycerol--glycerol-3-phosphate 3-phosphatidyltransferase, mitochondrial (Pgs1, Q8BHF7); CDP-diacylglycerol--glycerol-3-phosphate 3-phosphatidyltransferase, mitochondrial (Pgs1, Q8R4R7); Phosphatidylglycerophosphatase and protein-tyrosine phosphatase 1 (Ptpmt1, Q66GT5); Phosphatidylglycerophosphatase and protein-tyrosine phosphatase 1 (Ptpmt1, Q9D622); Glycerol-3-phosphate acyltransferase; Cardiolipin synthase

## Genes in the diagram
Gpam, Crls1

## Metabolites
CDP-DG(18:1(9Z)/22:5(4Z,7Z,10Z,13Z,16Z)); CDP-DG(20:4(5Z,8Z,11Z,14Z)/18:2(9Z,12Z)); Coenzyme A; Cytidine monophosphate; Cytidine triphosphate; Dihydroxyacetone phosphate; Glycerol 3-phosphate; Hydrogen Ion; LysoPA(18:1(9Z)/0:0); NAD; NADH; Oleoyl-CoA; Osbondoyl-CoA; PA(18:1(9Z)/22:5(4Z,7Z,10Z,13Z,16Z)); PG(16:0/16:0); PGP(18:1(9Z)/22:5(4Z,7Z,10Z,13Z,16Z)); Phosphate; Pyrophosphate; Water

## References
PMID 3027100, PMID 3755721, PMID 3015943, PMID 1721057, PMID 16682971, PMID 16141072